Path2Models BMID000000141671: Synthesis and degradation of ketone bodies
Organism: Streptococcus dysgalactiae subsp. equisimilis (strain GGS_124)
3 reactions and 4 genes.
The model assigns no subsystems; reactions are grouped by the KEGG pathway of their KEGG reaction, so a group may be only a fragment of its pathway. Arrows are two-way because the pipeline did not curate directions.

- H(+) + CoA + (3S)-3-hydroxy-3-methylglutaryl-CoA(5-) ⇌ acetoacetyl-CoA(4-) + H2O + acetyl-CoA(4-) in the intracellular. acetyl-CoA:acetoacetyl-CoA C-acetyltransferase (thioester-hydrolysing, carboxymethyl-forming) (EC 2.3.3.10, 4.1.3.5), encoded by SDEG_0843.
- CoA + acetoacetyl-CoA(4-) ⇌ 2 acetyl-CoA(4-) in the intracellular. Acetyl-CoA:acetyl-CoA C-acetyltransferase (EC 2.3.1.16, 2.3.1.9), encoded by SDEG_0561 or SDEG_1700.
- (R)-3-hydroxybutanoate + NAD(+) ⇌ H(+) + NADH(2-) + acetoacetate in the intracellular. (R)-3-Hydroxybutanoate:NAD+ oxidoreductase (EC 1.1.1.30), encoded by SDEG_1703.